1196186.3 (emmamglass/PATHGENN): Alanine, aspartate and glutamate metabolism
Organism: Listeria monocytogenes serotype 1/2a str. 08-7669
19 reactions and 29 genes.
The model file names no subsystems; reactions are grouped by the subsystem or pathway that their identifiers have in BiGG, VMH, KEGG or MetaCyc, so a group may be only a fragment of its pathway.
The model names genes by KEGG entries, such as lmn:LM5578_0327. These are probably homologs, not this organism's own genes.

reaction | equation | compartment | EC | gene rule | PMID
rxn24177_c: 2-Oxosuccinamate amidohydrolase | 2-Oxosuccinamate + H2O <-> Oxaloacetate + NH3 | cytosol | 3.5.1.-, 3.5.1.3 | lmn:LM5578_0327 or cthm:CFE_0449 | -
rxn30355_c: 2-oxoglutarate-glutamate aminotransferase | 2-Oxoglutarate + L-Aspartate <-> L-Glutamate + Oxaloacetate | cytosol | 2.6.1.1 | lmn:LM5578_2098 or pfu:PF0522 | -
rxn27887_c: Glutamate Dehydrogenase 2 | NADP + L-Glutamate + H2O <-> NADPH + NH3 + 2-Oxoglutarate + H+ | cytosol | 1.4.1.3, 1.4.1.4 | lmo:lmo0560 or lmn:LM5578_1933 or mbj:KQ51_01037 or lmn:LM5578_1934 | -
rxn31885_c: 2-Oxoglutaramate amidohydrolase | 2-Oxoglutaramate + H2O <-> NH3 + 2-Oxoglutarate | cytosol | 3.5.1.-, 3.5.1.111, 3.5.1.3 | lmn:LM5578_0327 or cthm:CFE_0449 | -
rxn27889_c: GOGAT | NADP + 2 L-Glutamate <-> NADPH + 2-Oxoglutarate + L-Glutamine + H+ | cytosol | 1.4.1.13 | lmn:LM5578_1933 or lmn:LM5578_1934 | -
rxn38029_c: ALT | 2-Oxoglutarate + L-Alanine <-> Pyruvate + L-Glutamate | cytosol | 2.6.1.2 | lrn:CMV25_06685 | -
rxn00278_c: L-Alanine:NAD+ oxidoreductase (deaminating) | H2O + NAD + L-Alanine <-> NADH + NH3 + Pyruvate + H+ | cytosol | 1.4.1.1 | lmn:LM5578_1725 | -
rxn32371_c: Glucosamine--Fructose-6-Phosphate Aminotransferase (Isomerizing) | D-fructose-6-phosphate + L-Glutamine <-> D-Glucosamine phosphate + L-Glutamate | cytosol | 2.6.1.16 | aar:Acear_2105 or pseg:D3H65_15160 or lmn:LM5578_0806 | -
rxn19836_c: Glutamate-Ammonia Ligase | ATP + NH3 + L-Glutamate -> ADP + Phosphate + L-Glutamine + H+ | cytosol | 6.3.1.2 | lmo:lmo1299 | -
rxn30680_c: GLUN | H2O + L-Glutamine -> NH3 + L-Glutamate | cytosol | 3.5.1.2, 3.5.1.38, 6.3.5.4 | lmo:lmo1835 or haxi:HAALTHF_04080n or lmo:lmo1836 | -
rxn34786_c: GLUDC | L-Glutamate + H+ -> GABA + CO2 | cytosol | 4.1.1.15 | lmn:LM5578_2629 or lmn:LM5578_0480 or lmn:LM5578_2562 | -
rxn38046_c: AS | H2O + ATP + L-Aspartate + L-Glutamine -> PPi + AMP + L-Glutamate + 2 H+ + L-Asparagine | cytosol | 6.3.5.4 | lmo:lmo1663 | -
rxn30618_c: ASNN | L-Asparagine + H2O -> NH3 + L-Aspartate | cytosol | 3.5.1.1, 3.5.1.38 | lmo:lmo1940 or lec:LGMK_02530 | -
rxn00347_c: L-Aspartate ammonia-lyase | L-Aspartate <-> NH3 + Fumarate | cytosol | 3.5.1.38, 4.3.1.1 | nev:NTE_00759 | -
rxn27716_c: 2-(Nomega-L-arginino)succinate arginine-lyase (fumarate-forming) | L-Argininosuccinate <-> L-Arginine + Fumarate | cytosol | 4.3.2.1 | cbol:CGC65_22565 or lmn:LM5578_2293 | -
rxn27717_c: ARGSS | ATP + L-Aspartate + Citrulline -> PPi + AMP + 2 H+ + L-Argininosuccinate | cytosol | 6.3.4.5 | lmn:LM5578_2292 | -
rxn32053_c: L-ASPARTATE-OXIDASE-RXN | H2O + O2 + L-Aspartate -> NH3 + H2O2 + Oxaloacetate | cytosol | 1.4.3.16, 1.4.3.2 | lmn:LM5578_2225 | -
rxn32195_c: Succinate-Semialdehyde Dehydrogenase (Nad(P)+) | 4-Oxobutanoate + H2O + NADP <-> NADPH + Succinate + 2 H+ | cytosol | 1.2.1.16, 1.2.1.79 | lmo:lmo0913 | -
rxn31894_c: Succinate-semialdehyde dehydrogenase | H2O + NAD + 4-Oxobutanoate <-> NADH + Succinate + 2 H+ | cytosol | 1.2.1.16, 1.2.1.24 | lmo:lmo0913 | -